# beta-Alanine metabolism - Bacillus thuringiensis Al Hakam
KEGG pathway btl00410
Organism: Bacillus thuringiensis Al Hakam (Prokaryotes > Bacteria > Bacilli > Bacillus)
Projected from a reference pathway through KEGG orthologs, so not all of it need apply to this organism.
Class: Metabolism > Metabolism of other amino acids

## Reactions
* Propanoyl-CoA <=> Propenoyl-CoA. Electron-transferring flavoprotein + Propanoyl-CoA <=> Reduced electron-transferring flavoprotein + Propenoyl-CoA (R04432, EC 1.3.8.1). Catalysed by butyryl-CoA dehydrogenase: acdA (BALH_4840).
* 3-Oxopropanoate => Acetyl-CoA. 3-Oxopropanoate + CoA + NAD+ <=> Acetyl-CoA + CO2 + NADH + H+ (R00705, EC 1.2.1.18, 1.2.1.27). Catalysed by malonate-semialdehyde dehydrogenase (acetylating) / methylmalonate-semialdehyde dehydrogenase: BALH_2098, BALH_2259.
* 3-Oxopropanoate => Acetyl-CoA. 3-Oxopropanoate + CoA + NADP+ <=> Acetyl-CoA + CO2 + NADPH + H+ (R00706, EC 1.2.1.18). Catalysed by malonate-semialdehyde dehydrogenase (acetylating) / methylmalonate-semialdehyde dehydrogenase: BALH_2098, BALH_2259.
* beta-Alanine <=> 3-Oxopropanoate. beta-Alanine + 2-Oxoglutarate <=> 3-Oxopropanoate + L-Glutamate (R00908, EC 2.6.1.19). Catalysed by 4-aminobutyrate aminotransferase / (S)-3-amino-2-methylpropionate transaminase / 5-aminovalerate transaminase: gabT (BALH_0317).
* beta-Alanine => Pantothenate. ATP + (R)-Pantoate + beta-Alanine <=> AMP + Diphosphate + Pantothenate (R02473, EC 6.3.2.1). Catalysed by pantoate--beta-alanine ligase: BALH_1393.
* L-Aspartate => beta-Alanine. L-Aspartate <=> beta-Alanine + CO2 (R00489, EC 4.1.1.11). Catalysed by aspartate 1-decarboxylase: BALH_1394.
* 3-Aminopropanal => beta-Alanine. 3-Aminopropanal + NAD+ + H2O <=> beta-Alanine + NADH + H+ (R00904, EC 1.2.1.3). Catalysed by aldehyde dehydrogenase (NAD+): BALH_1146, BALH_2540, BALH_3195.
* 4-Aminobutyraldehyde => 4-Aminobutanoate. 4-Aminobutyraldehyde + NAD+ + H2O <=> 4-Aminobutanoate + NADH + H+ (R02549, EC 1.2.1.3). Catalysed by aldehyde dehydrogenase (NAD+): BALH_1146, BALH_2540, BALH_3195.
